Lysine degradation in Sulfobacillus acidophilus (strain TPY)
Subsystem of Path2Models BMID000000140510, a genome-scale metabolic model of Sulfobacillus acidophilus (strain TPY). It holds 9 reactions and 22 genes.
The model assigns no subsystems; reactions are grouped by the KEGG pathway of their KEGG reaction, so a group may be only a fragment of its pathway. Arrows are two-way because the pipeline did not curate directions.

1. (S)-3-Hydroxybutanoyl-CoA hydro-lyase, EC 4.2.1.-, 4.2.1.116, 4.2.1.17, 4.2.1.55
   H2O + crotonoyl-CoA(4-) ⇌ (S)-3-hydroxybutanoyl-CoA(4-)  (intracellular)
   Genes: TPY_0143 or TPY_0690 or MetaCyc_GH78_103_MONOMER or MetaCyc_GH78_146_MONOMER or MetaCyc_GH78_147_MONOMER or MetaCyc_GH78_692_MONOMER or MetaCyc_GH78_2547_MONOMER or MetaCyc_GH78_2604_MONOMER or MetaCyc_GH78_3806_MONOMER

2. (S)-3-Hydroxybutanoyl-CoA:NAD+ oxidoreductase, EC 1.1.1.157, 1.1.1.211, 1.1.1.35
   H(+) + NADH(2-) + acetoacetyl-CoA(4-) ⇌ (S)-3-hydroxybutanoyl-CoA(4-) + NAD(+)  (intracellular)
   Genes: TPY_0958 or TPY_3551 or TPY_3800

3. 4-Trimethylammoniobutanal:NAD+ 1-oxidoreductase, EC 1.2.1.3, 1.2.1.47
   H2O + NAD(+) + 4-trimethylammoniobutanal ⇌ 2 H(+) + NADH(2-) + 4-(trimethylammonio)butanoate  (intracellular)
   Genes: TPY_1318 or TPY_1860

4. Acetyl-CoA:acetyl-CoA C-acetyltransferase, EC 2.3.1.16, 2.3.1.9
   CoA + acetoacetyl-CoA(4-) ⇌ 2 acetyl-CoA(4-)  (intracellular)
   Genes: TPY_0957 or TPY_1835 or TPY_2449

5. D-Lysine:2-oxocarboxylate aminotransferase, EC 2.6.1.21
   a 2-oxocarboxylate + D-lysinium(1+) ⇌ a D-amino acid + 6-amino-2-oxohexanoic acid zwitterion  (intracellular)
   Genes: TPY_3437

6. 2-Oxoadipate:lipoamde 2-oxidoreductase(decarboxylating and acceptor-succinylating), EC 1.2.4.2
   2 H(+) + 2-oxoadipate(2-) + Enzyme N6-(lipoyl)lysine ⇌ CO(2) + [Dihydrolipoyllysine-residue succinyltransferase] S-glutaryldihydrolipoyllysine  (intracellular)
   Genes: TPY_1625

7. Glutaryl-CoA:dihydrolipoamide S-succinyltransferase, EC 2.3.1.61
   dihydrolipoylprotein + glutaryl-CoA(5-) ⇌ CoA + [Dihydrolipoyllysine-residue succinyltransferase] S-glutaryldihydrolipoyllysine  (intracellular)
   Genes: TPY_1624

8. Glutaryl-CoA:(acceptor) 2,3-oxidoreductase (decarboxylating), EC 1.3.8.6, 1.3.99.7
   CO(2) + crotonoyl-CoA(4-) + a reduced electron-transfer flavoprotein ⇌ Electron-transferring flavoprotein + glutaryl-CoA(5-)  (intracellular)
   Genes: TPY_1857

9. L-lysine carboxy-lyase (cadaverine-forming), EC 4.1.1.18
   H(+) + L-lysinium(1+) ⇌ CO(2) + cadaverine  (intracellular)
   Genes: MetaCyc_GH78_174_MONOMER

Genes: TPY_0143, TPY_0690, MetaCyc_GH78_103_MONOMER, MetaCyc_GH78_146_MONOMER, MetaCyc_GH78_147_MONOMER, MetaCyc_GH78_692_MONOMER, MetaCyc_GH78_2547_MONOMER, MetaCyc_GH78_2604_MONOMER, MetaCyc_GH78_3806_MONOMER, TPY_0957, TPY_1835, TPY_2449, TPY_3437, TPY_1625, TPY_1857, TPY_1318, TPY_1860, TPY_1624, TPY_0958, TPY_3551, TPY_3800, MetaCyc_GH78_174_MONOMER